# Cardiolipin Biosynthesis CL(15:0/i-22:0/i-24:0/a-25:0) (SMP0205652)

Organism: Homo sapiens
Category: Metabolite Pathway / Metabolic

## Summary
Cardiolipin (CL) is an important component of the inner mitochondrial membrane where it constitutes about 20% of the total lipid composition. It is essential for the optimal function of numerous enzymes that are involved in mitochondrial energy metabolism (Wikipedia). Cardiolipin biosynthesis occurs mainly in the mitochondria, but there also exists an alternative synthesis route for CDP-diacylglycerol that takes place in the endoplasmic reticulum. This second route may supplement this pathway. All membrane-localized enzymes are coloured dark green in the image. First, dihydroxyacetone phosphate (or glycerone phosphate) from glycolysis is used by the cytosolic enzyme glycerol-3-phosphate dehydrogenase [NAD(+)] to synthesize sn-glycerol 3-phosphate. Second, the mitochondrial outer membrane enzyme glycerol-3-phosphate acyltransferase esterifies an acyl-group to the sn-1 position of sn-glycerol 3-phosphate to form 1-acyl-sn-glycerol 3-phosphate (lysophosphatidic acid or LPA). Third, the enzyme 1-acyl-sn-glycerol-3-phosphate acyltransferase converts LPA into phosphatidic acid (PA or 1,2-diacyl-sn-glycerol 3-phosphate) by esterifying an acyl-group to the sn-2 position of the glycerol backbone. PA is then transferred to the inner mitochondrial membrane to continue cardiolipin synthesis. Fourth, magnesium-dependent phosphatidate cytidylyltransferase catalyzes the conversion of PA into CDP-diacylglycerol. Fifth, CDP-diacylglycerol--glycerol-3-phosphate 3-phosphatidyltransferase synthesizes phosphatidylglycerophosphate (PGP). Sixth, phosphatidylglycerophosphatase and protein-tyrosine phosphatase dephosphorylates PGP to form phosphatidylglycerol (PG). Last, cardiolipin synthase catalyzes the synthesis of cardiolipin by transferring a phosphatidyl group from a second CDP-diacylglycerol to PG. It requires a divalent metal cation cofactor.

## Reactions among these elements
1. Dihydroxyacetone phosphate + NADH => Glycerol 3-phosphate + NAD; enzyme: Glycerol-3-phosphate dehydrogenase [NAD(+)], cytoplasmic (GPD1)
2. Pentadecanoyl-CoA + Glycerol 3-phosphate => Coenzyme A + LysoPA(15:0/0:0); enzyme: Glycerol-3-phosphate acyltransferase (GPAM), glycerol-3-phosphate acyltransferase

## Proteins
Glycerol-3-phosphate dehydrogenase [NAD(+)], cytoplasmic (GPD1, P21695); 1-Acyl-sn-glycerol-3-phosphate acyltransferase epsilon (AGPAT5, Q9NUQ2); Phosphatidate cytidylyltransferase 2 (CDS2, O95674); CDP-diacylglycerol--glycerol-3-phosphate 3-phosphatidyltransferase, mitochondrial (PGS1, Q32NB8); Phosphatidylglycerophosphatase and protein-tyrosine phosphatase 1 (PTPMT1, Q8WUK0); Cardiolipin synthase (CRLS1, Q9UJA2); Glycerol-3-phosphate acyltransferase

## Genes in the diagram
GPAM

## Metabolites
CDP-DG(i-24:0/a-25:0); Coenzyme A; Cytidine monophosphate; Cytidine triphosphate; Dihydroxyacetone phosphate; Glycerol 3-phosphate; Hydrogen Ion; Isodocosanoyl-CoA; LysoPA(15:0/0:0); NAD; NADH; Pentadecanoyl-CoA; PG(16:0/16:0); Phosphate; Pyrophosphate; Water

## References
PMID 16678169, PMID 21173190, PMID 22409430, PMID 16460752, PMID 24549054, PMID 7772607, PMID 14702039, PMID 17974005